One subsystem of AGORA2 Lactobacillus iners LEAF 2062A h1, a genome-scale metabolic model of Lactobacillus iners LEAF 2062A h1, version 2.01: 11 reactions and 17 genes.
Reactions are grouped by the subsystem they have in other AGORA2 strains.

reaction | equation | compartment | EC | gene rule | PMID
Carbamoyl-Phosphate Synthase (Glutamine-Hydrolysing) | 2 ATP + L-glutamine + H2O + Bicarbonate → 2 ADP + Carbamoyl phosphate + L-glutamate + 2 H+ + phosphate | cytoplasm | 6.3.5.5 | 879303.3.1121_4.peg or 879303.3.1122_1.peg or 879303.3.942_4.peg or 879303.3.943_1.peg | -
aspartate carbamoyltransferase | L-aspartate + Carbamoyl phosphate → N-Carbamoyl-L-aspartate + H+ + phosphate | cytoplasm | 2.1.3.2 | 879303.3.940_5.peg | -
Dihydroorotase | (S)-dihydroorotate + H2O ⇌ N-Carbamoyl-L-aspartate + H+ | cytoplasm | 3.5.2.3 | 879303.3.941_6.peg | -
CTP Synthase (Glutamine) | ATP + L-glutamine + H2O + UTP → ADP + CTP + L-glutamate + 2 H+ + phosphate | cytoplasm | 6.3.4.2 | 879303.3.176_19.peg | -
Fumarate dependent DHORD | (S)-dihydroorotate + Fumarate → Orotate + Succinate | cytoplasm | 1.3.98.1 | 879303.3.938_9.peg | -
Orotidine-5-phosphate pyrophosphate phosphoribosyltransferase | Orotate + 5-Phospho-alpha-D-ribose 1-diphosphate → Orotidine 5-phosphate + Diphosphate | cytoplasm | 2.4.2.10 | 879303.3.935_13.peg | -
Orotidine-5-Phosphate Decarboxylase | H+ + Orotidine 5-phosphate → CO2 + UMP | cytoplasm | 4.1.1.23 | 879303.3.936_14.peg | -
Uridine Kinase (ATP:Uridine) | ATP + Uridine → ADP + H+ + UMP | cytoplasm | 2.7.1.213, 2.7.1.48 | udk or HMPREF9218_RS00110 | -
uridine kinase (GTP:Uridine) | GTP + Uridine → GDP + H+ + UMP | cytoplasm | 2.7.1.48 | udk or HMPREF9218_RS00110 | -
uridine kinase (ITP:Uridine) | ITP(3-) + Uridine → H+ + IDP(3-) + UMP | cytoplasm | 2.7.1.48 | udk or HMPREF9218_RS00110 | -
yUMP synthetase | alpha-D-Ribose 5-phosphate + uracil ⇌ H2O + Pseudouridine 5-phosphate | cytoplasm | 4.2.1.70 | (HMPREF9218_RS00740 and HMPREF9218_RS03625) or unknown genes and HMPREF9218_RS05700 and unknown gene and (WP_006731932.1 or HMPREF9218_RS01965) and unknown gene) | -

Subsystem: Pyrimidine synthesis